# Sulfur metabolism - Synechococcus sp. RCC307
KEGG pathway syr00920
Organism: Synechococcus sp. RCC307 (Prokaryotes > Bacteria > Cyanobacteriota > Synechococcus)
Derived from the reference map by orthology, which does not show that the pathway is active here.
Class: Metabolism > Energy metabolism

Sulfur is an essential element for life and the metabolism of organic sulfur compounds plays an important role in the global sulfur cycle. Sulfur occurs in various oxidation states ranging from +6 in sulfate to -2 in sulfide (H2S). Sulfate reduction can occur in both an energy consuming assimilatory pathway and an energy producing dissimilatory pathway. The assimilatory pathway, which is found in a wide range of organisms, produces reduced sulfur compounds for the biosynthesis of S-containing amino acids and does not lead to direct excretion of sulfide. In the dissimilatory pathway, which is restricted to obligatory anaerobic bacterial and archaeal lineages, sulfate (or sulfur) is the terminal electron acceptor of the respiratory chain producing large quantities of inorganic sulfide. Both pathways start from the activation of sulfate by reaction with ATP to form adenylyl sulfate (APS). In the assimilatory pathway APS is converted to 3'-phosphoadenylyl sulfate (PAPS) and then reduced to sulfite, and sulfite is further reduced to sulfide by the assimilatory sulfite reductase. In the dissimilatory pathway APS is directly reduced to sulfite, and sulfite is further reduced to sulfide by the dissimilatory sulfite reductase. The capacity for oxidation of sulfur is quite widespread among bacteria and archaea, comprising phototrophs and chemolithoautotrophs. The SOX (sulfur-oxidation) system is a well-known sulfur oxidation pathway and is found in both photosynthetic and non-photosynthetic sulfur-oxidizing bacteria. Green sulfur bacteria and purple sulfur bacteria carry out anoxygenic photosynthesis with reduced sulfur compounds such as sulfide and elemental sulfur, as well as thiosulfate (in some species with the SOX system), as the electron donor for photoautotrophic growth. In some chemolithoautotrophic sulfur oxidizers (such as Thiobacillus denitrificans), it has been suggested that dissimilatory sulfur reduction enzymes operate in the reverse direction, forming a sulfur oxidation pathway from sulfite to APS and then to sulfate.

Assimilatory sulfate reduction, sulfate => H2S (module M00176, complete in this genome)
1. Sulfate <=> Adenylyl sulfate. ATP + Sulfate <=> Diphosphate + Adenylyl sulfate (R00529, EC 2.7.7.4). Catalysed by sulfate adenylyltransferase: cysD (SynRCC307_2194).
2. Adenylyl sulfate => 3'-Phosphoadenylyl sulfate. ATP + Adenylyl sulfate <=> ADP + 3'-Phosphoadenylyl sulfate (R00509, EC 2.7.1.25). Catalysed by adenylylsulfate kinase: cysC (SynRCC307_2267).
3. 3'-Phosphoadenylyl sulfate => Sulfite. Thioredoxin + 3'-Phosphoadenylyl sulfate <=> Thioredoxin disulfide + Sulfite + Adenosine 3',5'-bisphosphate (R02021, EC 1.8.4.8). Catalysed by phosphoadenosine phosphosulfate reductase: cysH (SynRCC307_0390).
4. Sulfite <=> Hydrogen sulfide. Hydrogen sulfide + 6 Oxidized ferredoxin + 3 H2O <=> Sulfite + 6 Reduced ferredoxin + 6 H+ (R00859, EC 1.8.7.1). Catalysed by sulfite reductase (ferredoxin): sir (SynRCC307_1269).

Cysteine biosynthesis, serine => cysteine (module M00021, complete in this genome)
1. L-Serine => O-Acetyl-L-serine. L-Serine + Acetyl-CoA <=> O-Acetyl-L-serine + CoA (R00586, EC 2.3.1.30). Catalysed by serine O-acetyltransferase: cysE (SynRCC307_0087).
2. O-Acetyl-L-serine + Hydrogen sulfide => L-Cysteine. O-Acetyl-L-serine + Hydrogen sulfide <=> L-Cysteine + Acetate (R00897, EC 2.5.1.47). Catalysed by cysteine synthase: cysK (SynRCC307_0121), cysK (SynRCC307_0267).

Further reactions
Sulfate <=> Adenylyl sulfate. ADP + Sulfate <=> Orthophosphate + Adenylyl sulfate (R00530, EC 2.7.7.5). Catalysed by sulfate adenylyltransferase (ADP) / ATP adenylyltransferase: SynRCC307_1217.
3'-Phosphoadenylyl sulfate => Adenylyl sulfate. 3'-Phosphoadenylyl sulfate + H2O <=> Adenylyl sulfate + Orthophosphate (R00508, EC 3.1.3.7). Catalysed by 3'(2'), 5'-bisphosphate nucleotidase: cysQ (SynRCC307_0542).
L-Homoserine => O-Succinyl-L-homoserine. Succinyl-CoA + L-Homoserine <=> CoA + O-Succinyl-L-homoserine (R01777, EC 2.3.1.46). Catalysed by homoserine O-succinyltransferase/O-acetyltransferase: metA (SynRCC307_0796).

Compounds on the reference map, across all species
Acetate; Succinate; 3'-Phosphoadenylyl sulfate; Adenosine 3',5'-bisphosphate; Sulfate; L-Serine; Acetaldehyde; Sulfur; Sulfite; L-Cysteine; L-Homocysteine; Adenylyl sulfate; Taurine; L-Homoserine; Hydrogen sulfide; Thiosulfate; Methanethiol; Dimethyl sulfide; O-Acetyl-L-serine; O-Succinyl-L-homoserine; Trithionate; Tetrathionate; 2-(Methylthio)ethanesulfonate; S,S-Dimethyl-beta-propiothetin; 3-(Methylthio)propanoate; Dimethyl sulfone; Dimethyl sulfoxide; Methanesulfonic acid; Alkanesulfonate; S-Sulfanylglutathione; Polysulfide; 3-(Methylthio)propanoyl-CoA; 3-(Methylthio)acryloyl-CoA

Modules complete in this genome
Cysteine biosynthesis, serine => cysteine (M00021)
Assimilatory sulfate reduction, sulfate => H2S (M00176)
